Arnold2014 (HAHerrmann/FluxSamplingComparison): tryptophan synthesis
Organism: Arabidopsis thaliana
6 reactions and 15 genes.

reaction | equation | compartment | EC | gene rule | PMID
ANTS_h: ANT synthase | Chorismate + Glutamine -> H+, proton + Pyruvate + Glutamate + Anthranilate | chloroplast | 4.1.3.27 | 2*(AT1G24807) and 2*(AT3G55870 or ASA1 [AT5G05730] or ASA2 [AT2G29690]) | -
ANTPRT_h: ANT PR-transferase | 5-Phosphoribosyl 1-pyrophosphate + Anthranilate -> H+, proton + Diphosphate, Pyrophosphate + 5-Phosphoribosyl-anthranilate | chloroplast | 2.4.2.18 | TRP1 [AT5G17990] | -
IndGPS_h: Ind-GP synthase | H+, proton + 1-(2-Carboxyphenylamino)-1-deoxy-D-ribulose 5-phosphate -> H2O, water + CO2, carbon dioxide + Indole-glycerol 3-phosphate | chloroplast | 4.1.1.48 | AT5G48220 or AT2G04400 | -
IndGPL_h: Ind-GP lyase | Indole-glycerol 3-phosphate -> Glyceraldehyde 3-phosphate + Indole | chloroplast | 4.1.2.8 | TSA1 [AT3G54640] or AT4G02610 | -
TrpS_h: Trp synthase | Serine + Indole -> H2O, water + Tryptophan | chloroplast | 4.2.1.20, 4.2.1.222 | TSA1 [AT3G54640] and (TSB2 [AT4G27070] or TSB1 [AT5G54810]) | -
PRANTI_h: PR-ANT isomerase | 5-Phosphoribosyl-anthranilate -> 1-(2-Carboxyphenylamino)-1-deoxy-D-ribulose 5-phosphate | chloroplast | 5.3.1.24 | PAI2 [AT5G05590] or PAI3 [AT1G29410] or PAI1 [AT1G07780] | -